Bacteroides fragilis YCH46 SEED model (ModelSEED/ProjectNotebooks): Phenylalanine and Tyrosine Branches from Chorismate
Organism: Bacteroides fragilis YCH46
3 reactions and 2 genes.

reaction | equation | compartment | EC | gene rule | PMID
L-Aspartate:2-oxoglutarate aminotransferase | Oxaloacetate + Pretyrosine ⇌ L-Aspartate + Prephenate | cytosol | 2.6.1.57 | peg.3996 | -
L-Phenylalanine:2-oxoglutarate aminotransferase | 2-Oxoglutarate + L-Phenylalanine ⇌ L-Glutamate + Phenylpyruvate | cytosol | 2.6.1.1 | (peg.3529) or (peg.3996) | -
L-Tyrosine:2-oxoglutarate aminotransferase | 2-Oxoglutarate + L-Tyrosine ⇌ L-Glutamate + p-hydroxyphenylpyruvate | cytosol | 2.6.1.1 | (peg.3529) or (peg.3996) | -

Genes: peg.3996, peg.3529